One subsystem of The Consensus Genome-Scale Metabolic Model of Yeast (SystemsBioinformatics/pub-data), a genome-scale metabolic model of Saccharomyces cerevisiae S288C: 281 reactions and 220 genes (part 1 of 2).

- D-erythrose 4-phosphate + H2O + phosphoenolpyruvate => 7-phospho-2-dehydro-3-deoxy-D-arabino-heptonic acid + phosphate in the mitochondrion. 2-deoxy-D-arabino-heptulosonate 7-phosphate synthetase (EC 2.5.1.54), encoded by ARO3 [YDR035W] or ARO4 [YBR249C].
- (2S)-2-isopropyl-3-oxosuccinate + H+ => 4-methyl-2-oxopentanoate + CO2 in the cytoplasm. 2-oxo-4-methyl-3-carboxypentanoate decarboxylation (EC 2.6.1.42), encoded by BAT2 [YJR148W].
- 4-methyl-2-oxopentanoate + H+ => 3-methylbutanal + CO2 in the cytoplasm. 4-methyl-2-oxopentanoate decarboxylase (EC 4.1.1.-), encoded by THI3 [YDL080C]. NOTES: MetaNetX ID curated (PR #220)
- 3-methylbutanal + H+ + NADH => isoamylol + NAD in the cytoplasm. aldehyde dehydrogenase (isoamyl alcohol, NAD) (EC 1.1.1.-, 1.1.1.1, 1.1.1.284), encoded by ADH5 [YBR145W] or SFA1 [YDL168W] or ADH1 [YOL086C]. NOTES: MetaNetX ID curated (PR #220)
- 3-methylbutanal + H+ + NADPH => isoamylol + NADP(+) in the cytoplasm. aldehyde dehydrogenase (isoamyl alcohol, NADP) (EC 1.1.1.2), encoded by ADH7 [YCR105W] or ADH6 [YMR318C]. NOTES: MetaNetX ID curated (PR #220)
- acetaldehyde + H2O + NADP(+) => acetate + 2 H+ + NADPH in the cytoplasm. aldehyde dehydrogenase (acetaldehyde, NADP) (EC 1.2.1.4), encoded by ALD6 [YPL061W].
- acetate + ATP + CoA => acetyl-CoA + AMP + diphosphate in the cytoplasm. acetyl-CoA synthetase (EC 6.2.1.1), encoded by ACS1 [YAL054C] or ACS2 [YLR153C].
- 2 acetyl-CoA <=> acetoacetyl-CoA + CoA in the cytoplasm. acetyl-CoA C-acetyltransferase (EC 2.3.1.9), encoded by ERG10 [YPL028W].
- acetoacetyl-CoA + acetyl-CoA + H2O => 3-hydroxy-3-methylglutaryl-CoA + CoA + H+ in the cytoplasm. hydroxymethylglutaryl CoA synthase (EC 2.3.3.10), encoded by ERG13 [YML126C]. NOTES: alternative MetaNetX ID MNXR100660 (PR #220)
- 3-hydroxy-3-methylglutaryl-CoA + 2 H+ + 2 NADPH => (R)-mevalonate + CoA + 2 NADP(+) in the cytoplasm. hydroxymethylglutaryl CoA reductase (EC 1.1.1.34), encoded by HMG2 [YLR450W] or HMG1 [YML075C]. NOTES: alternative MetaNetX ID MNXR100659 (PR #220)
- (R)-mevalonate + ATP => (R)-5-phosphomevalonic acid + ADP + H+ in the cytoplasm. mevalonate kinase (atp) (EC 2.7.1.36), encoded by ERG12 [YMR208W].
- (R)-5-phosphomevalonic acid + ATP => (R)-5-diphosphomevalonic acid + ADP in the cytoplasm. phosphomevalonate kinase (EC 2.7.4.2), encoded by ERG8 [YMR220W].
- (R)-5-diphosphomevalonic acid + ATP => ADP + CO2 + isopentenyl diphosphate + phosphate in the cytoplasm. mevalonate pyrophoshate decarboxylase (EC 4.1.1.33), encoded by MVD1 [YNR043W].
- isopentenyl diphosphate + prenyl diphosphate(3-) => diphosphate + geranyl diphosphate in the cytoplasm. dimethylallyltranstransferase (EC 2.5.1.1, 2.5.1.10), encoded by ERG20 [YJL167W].
- geranyl diphosphate + isopentenyl diphosphate => farnesyl diphosphate + diphosphate in the cytoplasm. geranyltranstransferase (EC 2.5.1.1, 2.5.1.10), encoded by ERG20 [YJL167W].
- farnesyl diphosphate + isopentenyl diphosphate => geranylgeranyl diphosphate + diphosphate in the cytoplasm. farnesyltranstransferase (EC 2.5.1.-, 2.5.1.1, 2.5.1.10, 2.5.1.29), encoded by BTS1 [YPL069C].
- 2 farnesyl diphosphate + H+ + NADPH => 2 diphosphate + NADP(+) + squalene in the cytoplasm. squalene synthase (EC 2.5.1.21), encoded by ERG9 [YHR190W].
- H2O + indol-3-ylacetaldehyde + NADP(+) => 2 H+ + indole-3-acetate + NADPH in the cytoplasm. aldehyde dehydrogenase (indole-3-acetaldehyde, NADP) (EC 1.2.1.4), encoded by ALD6 [YPL061W].
- NADP(+) + zymosterol intermediate 1c => CO2 + NADPH + zymosterol intermediate 2 in the cytoplasm. C-3 sterol dehydrogenase (EC 1.1.1.170), encoded by ERG26 [YGL001C]. NOTES: model.S(601,210) curated (PR #222)
- H+ + NADPH + zymosterol intermediate 2 => NADP(+) + zymosterol in the cytoplasm. C-3 sterol keto reductase (zymosterol) (EC 1.1.1.270), encoded by ERG27 [YLR100W].
- D-glucose 6-phosphate + NADP(+) => 6-O-phosphono-D-glucono-1,5-lactone + H+ + NADPH in the cytoplasm. glucose 6-phosphate dehydrogenase (EC 1.1.1.49), encoded by ZWF1 [YNL241C].
- 6-O-phosphono-D-glucono-1,5-lactone + H2O => 6-phospho-D-gluconate + H+ in the cytoplasm. 6-phosphogluconolactonase (EC 3.1.1.31), encoded by SOL4 [YGR248W] or SOL3 [YHR163W].
- 6-phospho-D-gluconate + NADP(+) => CO2 + D-ribulose 5-phosphate + NADPH in the cytoplasm. phosphogluconate dehydrogenase (EC 1.1.1.44), encoded by GND2 [YGR256W] or GND1 [YHR183W].
- D-ribulose 5-phosphate <=> ribose-5-phosphate in the cytoplasm. ribose-5-phosphate isomerase (EC 5.3.1.6), encoded by RKI1 [YOR095C].
- alpha-D-ribose 1-phosphate(2-) <=> ribose-5-phosphate in the cytoplasm. phosphopentomutase (EC 5.4.2.2, 5.4.2.7), encoded by PGM1 [YKL127W] or PGM2 [YMR105C] or PRM15 [YMR278W].
- ATP + ribose-5-phosphate => AMP + H+ + PRPP in the cytoplasm. phosphoribosylpyrophosphate synthetase (EC 2.7.6.1), encoded by (PRS1 [YKL181W] and PRS2 [YER099C]) or (PRS1 [YKL181W] and PRS3 [YHL011C]) or (PRS1 [YKL181W] and PRS4 [YBL068W]) or (PRS2 [YER099C] and PRS5 [YOL061W]) or (PRS4 [YBL068W] and PRS5 [YOL061W]).
- anthranilate + PRPP => diphosphate + N-(5-phospho-beta-D-ribosyl)anthranilate in the cytoplasm. anthranilate phosphoribosyltransferase (EC 2.4.2.18), encoded by TRP4 [YDR354W].
- N-(5-phospho-beta-D-ribosyl)anthranilate => 1-(2-carboxyphenylamino)-1-deoxy-D-ribulose 5-phosphate in the cytoplasm. phosphoribosylanthranilate isomerase (EC 5.3.1.24), encoded by TRP1 [YDR007W].
- 1-(2-carboxyphenylamino)-1-deoxy-D-ribulose 5-phosphate + H+ => 1-C-(indol-3-yl)glycerol 3-phosphate + CO2 + H2O in the cytoplasm. indole-3-glycerol-phosphate synthase (EC 4.1.1.48, 4.1.3.27), encoded by TRP3 [YKL211C].
- 1-C-(indol-3-yl)glycerol 3-phosphate + L-serine => glyceraldehyde 3-phosphate + H2O + L-tryptophan in the cytoplasm. tryptophan synthase (indoleglycerol phosphate) (EC 4.2.1.20), encoded by TRP5 [YGL026C].
- D-fructose 1,6-bisphosphate <=> dihydroxyacetone phosphate + glyceraldehyde 3-phosphate in the cytoplasm. fructose-bisphosphate aldolase (EC 4.1.2.13), encoded by FBA1 [YKL060C].
- D-fructose 1-phosphate <=> D-glyceraldehyde + dihydroxyacetone phosphate in the cytoplasm. D-fructose 1-phosphate D-glyceraldehyde-3-phosphate-lyase (EC 4.1.2.13), encoded by FBA1 [YKL060C].
- sedoheptulose 1,7-bisphosphate <=> D-erythrose 4-phosphate + dihydroxyacetone phosphate in the cytoplasm. sedoheptulose 1,7-bisphosphate D-glyceraldehyde-3-phosphate-lyase (EC 4.1.2.13), encoded by FBA1 [YKL060C].
- dihydroxyacetone phosphate <=> glyceraldehyde 3-phosphate in the cytoplasm. triose-phosphate isomerase (EC 5.3.1.1), encoded by TPI1 [YDR050C].
- glyceraldehyde 3-phosphate + NAD + phosphate <=> 1,3-bisphospho-D-glycerate + H+ + NADH in the cytoplasm. glyceraldehyde-3-phosphate dehydrogenase (EC 1.2.1.12), encoded by TDH3 [YGR192C] or TDH1 [YJL052W] or TDH2 [YJR009C].
- 1,3-bisphospho-D-glycerate <=> 2,3-bisphospho-D-glyceric acid + H+ in the cytoplasm. diphosphoglyceromutase (EC 5.4.2.11), encoded by GPM1 [YKL152C].
- 1,3-bisphospho-D-glycerate + ADP <=> 3-phosphonato-D-glycerate(3-) + ATP in the cytoplasm. phosphoglycerate kinase (EC 2.7.2.3), encoded by PGK1 [YCR012W].
- 3-phosphonato-D-glycerate(3-) + NAD => 3-phospho-hydroxypyruvate + H+ + NADH in the cytoplasm. phosphoglycerate dehydrogenase (EC 1.1.1.399, 1.1.1.95), encoded by SER3 [YER081W] or SER33 [YIL074C].
- 3-phospho-hydroxypyruvate + L-glutamate => 2-oxoglutarate + 3-phospho-serine in the cytoplasm. phosphoserine transaminase (EC 2.6.1.52), encoded by SER1 [YOR184W].
- 2-oxoadipic acid + L-glutamate <=> 2-oxoglutarate + L-2-aminoadipate in the cytoplasm. 2-aminoadipate transaminase (EC 2.6.1.39, 2.6.1.57, 2.6.1.7), encoded by YER152C or ARO8 [YGL202W] or BNA3 [YJL060W].
- ATP + H+ + L-2-aminoadipate + NADPH => AMP + diphosphate + L-allysine + NADP(+) in the cytoplasm. L-aminoadipate-semialdehyde dehydrogenase (NADPH) (EC 1.2.1.31, 1.2.1.95, 2.7.8.7), encoded by LYS2 [YBR115C] and LYS5 [YGL154C].
- H+ + L-allysine + L-glutamate + NADPH => H2O + L-saccharopine + NADP(+) in the cytoplasm. saccharopine dehydrogenase (NADP, L-glutamate forming) (EC 1.5.1.10), encoded by LYS9 [YNR050C].
- isocitrate + NADP(+) <=> 2-oxoglutarate + CO2 + NADPH in the cytoplasm. isocitrate dehydrogenase (NADP) (EC 1.1.1.42), encoded by IDP2 [YLR174W].
- 2-oxoglutarate + L-aspartate <=> L-glutamate + oxaloacetate in the cytoplasm. aspartate transaminase (EC 2.6.1.1), encoded by AAT2 [YLR027C].
- ATP + L-glutamate => ADP + L-gamma-glutamyl phosphate in the cytoplasm. glutamate 5-kinase (EC 2.7.2.11), encoded by PRO1 [YDR300C].
- H+ + L-gamma-glutamyl phosphate + NADPH => L-glutamic 5-semialdehyde + NADP(+) + phosphate in the cytoplasm. glutamate-5-semialdehyde dehydrogenase (EC 1.2.1.41), encoded by PRO2 [YOR323C].
- NADP(+) + prephenate => 3-(4-hydroxyphenyl)pyruvate + CO2 + NADPH in the cytoplasm. prephenate dehydrogenase (NADP) (EC 1.3.1.13), encoded by TYR1 [YBR166C].
- 3-(4-hydroxyphenyl)pyruvate + L-glutamate <=> 2-oxoglutarate + L-tyrosine in the cytoplasm. tyrosine transaminase (EC 2.6.1.39, 2.6.1.57), encoded by ARO8 [YGL202W].
- 2-oxoglutarate + H+ + L-glutamine + NADH => 2 L-glutamate + NAD in the cytoplasm. glutamate synthase (NADH2) (EC 1.4.1.14), encoded by GLT1 [YDL171C]. Closed in the default model.
- 3-(imidazol-4-yl)-2-oxopropyl dihydrogen phosphate + L-glutamate => 2-oxoglutarate + L-histidinol phosphate in the cytoplasm. histidinol-phosphate transaminase (EC 2.6.1.9), encoded by HIS5 [YIL116W].
- 2-oxoglutarate + L-isoleucine <=> (S)-3-methyl-2-oxopentanoate + L-glutamate in the cytoplasm. isoleucine transaminase (EC 2.6.1.42), encoded by BAT2 [YJR148W].
- (S)-3-methyl-2-oxopentanoate + H+ => 2-methylbutanal + CO2 in the cytoplasm. 3-methyl-2-oxopentanoate decarboxylase (EC 4.1.1.-, 4.1.1.1, 4.1.1.43, 4.1.1.74), encoded by THI3 [YDL080C] or PDC6 [YGR087C] or PDC1 [YLR044C] or PDC5 [YLR134W].
- 2-methylbutanal + H+ + NADH => 2-methylbutanol + NAD in the cytoplasm. aldehyde dehydrogenase (2-methylbutanol, NAD) (EC 1.1.1.-, 1.1.1.1, 1.1.1.284), encoded by ADH5 [YBR145W] or SFA1 [YDL168W] or ADH1 [YOL086C].
- 2-methylbutanal + H+ + NADPH => 2-methylbutanol + NADP(+) in the cytoplasm. aldehyde dehydrogenase (2-methylbutanol, NADP) (EC 1.1.1.-, 1.1.1.2), encoded by ADH7 [YCR105W] or YPR1 [YDR368W] or ADH6 [YMR318C].
- 2-oxoglutarate + L-leucine <=> 4-methyl-2-oxopentanoate + L-glutamate in the cytoplasm. leucine transaminase (EC 2.6.1.42), encoded by BAT2 [YJR148W].
- 2-oxoglutarate + L-phenylalanine <=> keto-phenylpyruvate + L-glutamate in the cytoplasm. phenylalanine transaminase (EC 2.6.1.39, 2.6.1.57), encoded by ARO8 [YGL202W]. NOTES: MetaNetX ID curated (PR #220)
- 2-oxoglutarate + L-valine <=> 3-methyl-2-oxobutanoate + L-glutamate in the cytoplasm. valine transaminase (EC 2.6.1.42), encoded by BAT2 [YJR148W].
- 3-methyl-2-oxobutanoate + H+ => CO2 + isobutyraldehyde in the cytoplasm. 3-methyl-2-oxobutanoate decarboxylase (EC 4.1.1.-, 4.1.1.1, 4.1.1.43, 4.1.1.74), encoded by PDC6 [YGR087C] or PDC1 [YLR044C] or PDC5 [YLR134W].
- H+ + isobutyraldehyde + NADH => isobutanol + NAD in the cytoplasm. aldehyde dehydrogenase (isobutyl alcohol, NAD) (EC 1.1.1.-, 1.1.1.1, 1.1.1.284), encoded by ADH5 [YBR145W] or SFA1 [YDL168W] or ADH1 [YOL086C].
- H+ + isobutyraldehyde + NADPH => isobutanol + NADP(+) in the cytoplasm. aldehyde dehydrogenase (isobutyl alcohol, NADP) (EC 1.1.1.2), encoded by ADH7 [YCR105W] or ADH6 [YMR318C].
- L-phenylalanine + pyruvate <=> keto-phenylpyruvate + L-alanine in the cytoplasm. phenylalanine transaminase (EC 2.6.1.58, 2.6.1.7), encoded by ARO9 [YHR137W]. NOTES: MetaNetX ID curated (PR #220) | KEGG ID curated (PR #220)
- glyoxylate + L-alanine => L-glycine + pyruvate in the cytoplasm. alanine glyoxylate aminotransferase (EC 2.6.1.44), encoded by AGX1 [YFL030W].
- L-serine + THF <=> 5,10-methylenetetrahydrofolate + H2O + L-glycine in the cytoplasm. glycine hydroxymethyltransferase (EC 2.1.2.1), encoded by SHM2 [YLR058C]. NOTES: alternative MetaNetX ID MNXR124474 (PR #220)
- 5-phosphoribosylamine + ATP + L-glycine => 5-phospho-ribosyl-glycineamide + ADP + H+ + phosphate in the cytoplasm. phosphoribosylglycinamidine synthetase (EC 6.3.3.1, 6.3.4.13), encoded by ADE57 [YGL234W].
- 10-formyl-THF + 5-phospho-ribosyl-glycineamide => 5'-phosphoribosyl-N-formylglycineamide + H+ + THF in the cytoplasm. glycinamide ribotide transformylase (EC 2.1.2.2), encoded by ADE8 [YDR408C].
- 5'-phosphoribosyl-N-formylglycineamide + ATP + H2O + L-glutamine => 5'-phosphoribosyl-N-formylglycineamidine + ADP + H+ + L-glutamate + phosphate in the cytoplasm. 5'-phosphoribosylformyl glycinamidine synthetase (EC 6.3.5.3), encoded by ADE6 [YGR061C].
- 5'-phosphoribosyl-N-formylglycineamidine + ATP => 5'-phosphoribosyl-5-aminoimidazole + ADP + H+ + phosphate in the cytoplasm. phopshoribosylaminoimidazole synthetase (EC 6.3.3.1, 6.3.4.13), encoded by ADE57 [YGL234W]. NOTES: MetaNetX ID curated (PR #220) | alternative MetaNetX ID MNXR108734 (PR #220) | model.S(601,678) curated (PR #222)
- 10-formyl-THF + AICAR <=> phosphoribosyl-formamido-carboxamide + THF in the cytoplasm. phosphoribosylaminoimidazolecarboxamide formyltransferase (EC 2.1.2.3, 3.5.4.10), encoded by ADE16 [YLR028C] or ADE17 [YMR120C].
- phosphoribosyl-formamido-carboxamide <=> H2O + IMP in the cytoplasm. inosine monophosphate cyclohydrolase (EC 2.1.2.3, 3.5.4.10), encoded by ADE16 [YLR028C] or ADE17 [YMR120C].
- H+ + pyruvate => acetaldehyde + CO2 in the cytoplasm. pyruvate decarboxylase (EC 4.1.1.-, 4.1.1.1, 4.1.1.43, 4.1.1.74), encoded by PDC6 [YGR087C] or PDC1 [YLR044C] or PDC5 [YLR134W].
- 2 acetaldehyde => (R)-acetoin in the cytoplasm. acetaldehyde condensation (EC 4.1.1.-, 4.1.1.1, 4.1.1.43, 4.1.1.74), encoded by PDC6 [YGR087C] or PDC1 [YLR044C] or PDC5 [YLR134W].
- acetaldehyde + H+ + pyruvate => (R)-acetoin + CO2 in the cytoplasm. pyruvate decarboxylase (acetoin-forming) (EC 4.1.1.-, 4.1.1.1, 4.1.1.43, 4.1.1.74), encoded by PDC6 [YGR087C] or PDC1 [YLR044C] or PDC5 [YLR134W].
- acetaldehyde + H+ + NADH => ethanol + NAD in the cytoplasm. alcohol dehydrogenase, (acetaldehyde to ethanol) (EC 1.1.1.1), encoded by ADH5 [YBR145W] or ADH1 [YOL086C].
- ethanol + NAD => acetaldehyde + H+ + NADH in the cytoplasm. alcohol dehydrogenase (ethanol to acetaldehyde) (EC 1.1.1.1), encoded by ADH2 [YMR303C].
- 3-(4-hydroxyphenyl)pyruvate + L-alanine <=> L-tyrosine + pyruvate in the cytoplasm. tyrosine transaminase (EC 2.6.1.57, 2.6.1.7), encoded by ARO9 [YHR137W].
- keto-phenylpyruvate + L-tryptophan => indole-3-pyruvate + L-phenylalanine in the cytoplasm. tryptophan transaminase (EC 2.6.1.57, 2.6.1.7), encoded by ARO9 [YHR137W].
- H+ + indole-3-pyruvate => CO2 + indol-3-ylacetaldehyde in the cytoplasm. indole-3-pyruvate decarboxylase (EC 4.1.1.-, 4.1.1.1, 4.1.1.43, 4.1.1.74), encoded by PDC6 [YGR087C] or PDC1 [YLR044C] or PDC5 [YLR134W].
- H+ + indol-3-ylacetaldehyde + NADH => NAD + tryptophol in the cytoplasm. aldehyde dehydrogenase (tryptophol, NAD) (EC 1.1.1.-, 1.1.1.1, 1.1.1.284), encoded by ADH5 [YBR145W] or SFA1 [YDL168W] or ADH1 [YOL086C].
- 2-oxoglutarate + erythro-4-hydroxy-L-glutamic acid => 4-hydroxy-2-oxoglutarate + L-glutamate in the cytoplasm. L-erythro-4-hydroxyglutamate:2-oxoglutarate aminotransferase (EC 2.6.1.1), encoded by AAT2 [YLR027C].
- 2-oxoglutarate + ornithine => L-glutamate + L-glutamic 5-semialdehyde in the cytoplasm. ornithine transaminase (EC 2.6.1.13), encoded by CAR2 [YLR438W].
- 2-oxoglutarate + L-tryptophan => indole-3-pyruvate + L-glutamate in the cytoplasm. tryptophan transaminase (EC 2.6.1.39, 2.6.1.57), encoded by ARO8 [YGL202W].
- ATP + oxaloacetate => ADP + CO2 + phosphoenolpyruvate in the cytoplasm. phosphoenolpyruvate carboxykinase (EC 4.1.1.49), encoded by PCK1 [YKR097W].
- D-erythrose 4-phosphate + H2O + phosphoenolpyruvate => 7-phospho-2-dehydro-3-deoxy-D-arabino-heptonic acid + phosphate in the cytoplasm. 3-deoxy-D-arabino-heptulosonate 7-phosphate synthetase (EC 2.5.1.54), encoded by ARO4 [YBR249C] or ARO3 [YDR035W].
- 7-phospho-2-dehydro-3-deoxy-D-arabino-heptonic acid => 3-dehydroquinate + phosphate in the cytoplasm. 3-dehydroquinate synthase (EC 1.1.1.25, 2.5.1.19, 2.7.1.71, 4.2.1.10, 4.2.3.4), encoded by ARO1 [YDR127W].
- 3-dehydroquinate => 3-dehydroshikimate + H2O in the cytoplasm. 3-dehydroquinate dehydratase (EC 1.1.1.25, 2.5.1.19, 2.7.1.71, 4.2.1.10, 4.2.3.4), encoded by ARO1 [YDR127W].
- 3-dehydroshikimate + H+ + NADPH => NADP(+) + shikimate in the cytoplasm. shikimate dehydrogenase (EC 1.1.1.25, 2.5.1.19, 2.7.1.71, 4.2.1.10, 4.2.3.4), encoded by ARO1 [YDR127W].
- ATP + shikimate => 3-phosphoshikimic acid + ADP + H+ in the cytoplasm. shikimate kinase (EC 1.1.1.25, 2.5.1.19, 2.7.1.71, 4.2.1.10, 4.2.3.4), encoded by ARO1 [YDR127W].
- 3-phosphoshikimic acid + phosphoenolpyruvate => 5-O-(1-carboxyvinyl)-3-phosphoshikimic acid + phosphate in the cytoplasm. 3-phosphoshikimate 1-carboxyvinyltransferase (EC 1.1.1.25, 2.5.1.19, 2.7.1.71, 4.2.1.10, 4.2.3.4), encoded by ARO1 [YDR127W].
- 5-O-(1-carboxyvinyl)-3-phosphoshikimic acid => chorismate + phosphate in the cytoplasm. chorismate synthase (EC 4.2.3.5), encoded by ARO2 [YGL148W].
- chorismate + L-glutamine => anthranilate + H+ + L-glutamate + pyruvate in the cytoplasm. anthranilate synthase (EC 4.1.3.27), encoded by TRP2 [YER090W] and TRP3 [YKL211C].
- chorismate => prephenate in the cytoplasm. chorismate mutase (EC 5.4.99.5), encoded by ARO7 [YPR060C].
- H+ + prephenate => CO2 + H2O + keto-phenylpyruvate in the cytoplasm. prephenate dehydratase (EC 4.2.1.51), encoded by PHA2 [YNL316C]. NOTES: MetaNetX ID curated (PR #220)
- 2-phospho-D-glyceric acid <=> H2O + phosphoenolpyruvate in the cytoplasm. enolase (EC 4.2.1.11), encoded by ERR2 [YPL281C] or ENO1 [YGR254W] or ENO2 [YHR174W] or ERR3 [YMR323W] or ERR1 [YOR393W].
- ADP + H+ + phosphoenolpyruvate => ATP + pyruvate in the cytoplasm. pyruvate kinase (EC 2.7.1.40), encoded by CDC19 [YAL038W] or PYK2 [YOR347C].
- H2O + L-saccharopine + NAD => 2-oxoglutarate + H+ + L-lysine + NADH in the cytoplasm. saccharopine dehydrogenase (NAD, L-lysine forming) (EC 1.5.1.7), encoded by LYS1 [YIR034C].
- 3-phospho-serine + H2O => L-serine + phosphate in the cytoplasm. phosphoserine phosphatase (L-serine) (EC 3.1.3.3), encoded by SER2 [YGR208W].
- L-homocysteine + L-serine => H2O + L-cystathionine in the cytoplasm. cystathionine beta-synthase (EC 4.2.1.22), encoded by CYS4 [YGR155W].
- H2O + L-cystathionine => 2-oxobutanoate + ammonium + L-cysteine in the cytoplasm. cystathionine g-lyase (EC 4.4.1.1), encoded by CYS3 [YAL012W].
- L-cysteine + O-acetyl-L-homoserine => acetate + H+ + L-cystathionine in the cytoplasm. cystathionine gamma-synthase (EC 2.5.1.48), encoded by STR2 [YJR130C].
- L-cysteine + O-succinyl-L-homoserine <=> H+ + L-cystathionine + succinate in the cytoplasm. O-succinylhomoserine lyase (L-cysteine) (EC 4.4.1.1), encoded by HSU1 [YLL058W] or YML082W or CYS3 [YAL012W].
- L-serine => ammonium + pyruvate in the cytoplasm. L-serine deaminase (EC 4.3.1.17, 4.3.1.19), encoded by CHA1 [YCL064C].
- 3-phosphonato-D-glycerate(3-) <=> 2-phospho-D-glyceric acid in the cytoplasm. phosphoglycerate mutase (EC 5.4.2.11), encoded by YOR283W or GPM1 [YKL152C].
- glyceraldehyde 3-phosphate + sedoheptulose 7-phosphate <=> D-erythrose 4-phosphate + D-fructose 6-phosphate in the cytoplasm. transaldolase (EC 2.2.1.2), encoded by NQM1 [YGR043C] or TAL1 [YLR354C].
- D-erythrose 4-phosphate + D-xylulose 5-phosphate <=> D-fructose 6-phosphate + glyceraldehyde 3-phosphate in the cytoplasm. transketolase 2 (EC 2.2.1.1), encoded by TKL2 [YBR117C] or TKL1 [YPR074C].
- D-glucose 6-phosphate <=> D-fructose 6-phosphate in the cytoplasm. glucose-6-phosphate isomerase (EC 5.3.1.9), encoded by PGI1 [YBR196C]. NOTES: alternative MetaNetX ID MNXR130328 (PR #220)
- D-fructose 6-phosphate + L-glutamine => alpha-D-glucosamine 6-phosphate + L-glutamate in the cytoplasm. glutamine-fructose-6-phosphate transaminase (EC 2.6.1.16), encoded by YMR084W or GFA1 [YKL104C]. NOTES: alternative MetaNetX ID MNXR124393 (PR #220)
- alpha-D-glucosamine 1-phosphate <=> alpha-D-glucosamine 6-phosphate in the cytoplasm. phosphoglucosamine mutase (EC 5.4.2.3), encoded by PCM1 [YEL058W].
- D-mannose 6-phosphate <=> D-fructose 6-phosphate in the cytoplasm. mannose-6-phosphate isomerase (EC 5.3.1.8), encoded by PMI40 [YER003C]. NOTES: alternative MetaNetX ID MNXR124423 (PR #220)
- ATP + D-fructose 6-phosphate => ADP + D-fructose 1,6-bisphosphate + H+ in the cytoplasm. phosphofructokinase (EC 2.7.1.11), encoded by PFK2 [YMR205C] or (PFK1 [YGR240C] and PFK2 [YMR205C]).
- D-fructose 1,6-bisphosphate + H2O => D-fructose 6-phosphate + phosphate in the cytoplasm. fructose-bisphosphatase (EC 3.1.3.11), encoded by FBP1 [YLR377C]. NOTES: alternative MetaNetX ID MNXR144209 (PR #220)
- D-xylulose 5-phosphate + ribose-5-phosphate <=> glyceraldehyde 3-phosphate + sedoheptulose 7-phosphate in the cytoplasm. transketolase 1 (EC 2.2.1.1), encoded by TKL2 [YBR117C] or TKL1 [YPR074C].
- ATP + sedoheptulose 7-phosphate => ADP + H+ + sedoheptulose 1,7-bisphosphate in the cytoplasm. phosphofructokinase (s7p) (EC 2.7.1.11), encoded by PFK2 [YMR205C] or (PFK1 [YGR240C] and PFK2 [YMR205C]).
- H2O + sedoheptulose 1,7-bisphosphate => phosphate + sedoheptulose 7-phosphate in the cytoplasm. sedoheptulose bisphosphatase (EC 3.1.3.37), encoded by SHB17 [YKR043C]. NOTES: model.S(610,855) curated (PR #222)
- H2O + L-glutamine + PRPP => 5-phosphoribosylamine + diphosphate + L-glutamate in the cytoplasm. phosphoribosylpyrophosphate amidotransferase (EC 2.4.2.14), encoded by ADE4 [YMR300C].
- D-ribulose 5-phosphate <=> D-xylulose 5-phosphate in the cytoplasm. ribulose 5-phosphate 3-epimerase (EC 5.1.3.1), encoded by RPE1 [YJL121C].
- S-adenosyl-L-methionine + zymosterol => fecosterol + H+ + S-adenosyl-L-homocysteine in the cytoplasm. S-adenosyl-methionine delta-24-sterol-c-methyltransferase (EC 2.1.1.41), encoded by ERG6 [YML008C].
- fecosterol => episterol in the cytoplasm. C-8 sterol isomerase (EC 5.-.-.-), encoded by ERG2 [YMR202W].
- episterol + H+ + NADPH + oxygen => ergosta-5,7,24(28)-trien-3beta-ol + 2 H2O + NADP(+) in the cytoplasm. C-5 sterol desaturase (EC 1.14.19.20), encoded by ERG3 [YLR056W].
- ergosta-5,7,24(28)-trien-3beta-ol + H+ + NADPH + oxygen => ergosta-5,7,22,24(28)-tetraen-3beta-ol + 2 H2O + NADP(+) in the cytoplasm. C-22 sterol desaturase (NADP) (EC 1.14.19.41), encoded by ERG5 [YMR015C].
- isopentenyl diphosphate <=> prenyl diphosphate(3-) in the cytoplasm. isopentenyl-diphosphate D-isomerase (EC 5.3.3.2), encoded by IDI1 [YPL117C].
- (R)-mevalonate + CTP => (R)-5-phosphomevalonic acid + CDP + H+ in the cytoplasm. mevalonate kinase (ctp) (EC 2.7.1.36), encoded by ERG12 [YMR208W].
- ATP + CDP => ADP + CTP in the cytoplasm. nucleoside diphosphate kinase (EC 2.7.4.6), encoded by YNK1 [YKL067W].
- (R)-mevalonate + GTP => (R)-5-phosphomevalonic acid + GDP + H+ in the cytoplasm. mevalonate kinase (gtp) (EC 2.7.1.36), encoded by ERG12 [YMR208W].
- (R)-mevalonate + UTP => (R)-5-phosphomevalonic acid + H+ + UDP in the cytoplasm. mevalonate kinase (UTP) (EC 2.7.1.36), encoded by ERG12 [YMR208W].
- acetyl-CoA + L-homoserine => CoA + O-acetyl-L-homoserine in the cytoplasm. homoserine O-trans-acetylase (EC 2.3.1.31), encoded by MET2 [YNL277W].
- methanethiol + O-acetyl-L-homoserine => acetate + H+ + L-methionine in the cytoplasm. O-acetylhomoserine (thiol)-lyase (EC 2.5.1.47, 2.5.1.49), encoded by MET17 [YLR303W].
- hydrogen sulfide + O-acetyl-L-homoserine => acetate + L-homocysteine in the cytoplasm. O-acetylhomoserine (thiol)-lyase (EC 2.5.1.47, 2.5.1.49), encoded by MET17 [YLR303W]. NOTES: model.S(601,655) curated (PR #222)
- (2S)-2-isopropyl-3-oxosuccinate + H+ => 4-methyl-2-oxopentanoate + CO2 in the mitochondrion. 2-oxo-4-methyl-3-carboxypentanoate decarboxylation (EC 2.6.1.42), encoded by BAT1 [YHR208W].
- 2-oxoglutarate + L-leucine <=> 4-methyl-2-oxopentanoate + L-glutamate in the mitochondrion. leucine transaminase (EC 2.6.1.42), encoded by BAT1 [YHR208W].
- 2-acetamido-5-oxopentanoate + L-glutamate => 2-oxoglutarate + N(2)-acetyl-L-ornithine in the mitochondrion. acteylornithine transaminase (EC 2.6.1.11), encoded by ARG8 [YOL140W].
- L-glutamate + N(2)-acetyl-L-ornithine => N-acetyl-L-glutamate + ornithine in the mitochondrion. ornithine transacetylase (EC 2.3.1.1, 2.3.1.35), encoded by ARG7 [YMR062C].
- ATP + N-acetyl-L-glutamate => ADP + N-acetyl-L-gamma-glutamyl phosphate in the mitochondrion. acetylglutamate kinase (EC 1.2.1.38, 2.7.2.8), encoded by ARG56 [YER069W].
- H+ + N-acetyl-L-gamma-glutamyl phosphate + NADPH => 2-acetamido-5-oxopentanoate + NADP(+) + phosphate in the mitochondrion. N-acetyl-g-glutamyl-phosphate reductase (EC 1.2.1.38, 2.7.2.8), encoded by ARG56 [YER069W].
- acetaldehyde + H2O + NADP(+) => acetate + 2 H+ + NADPH in the mitochondrion. aldehyde dehydrogenase (acetylaldehyde, NADP) (EC 1.2.1.5), encoded by ALD5 [YER073W] or ALD4 [YOR374W].
- acetate + ATP + CoA => acetyl-CoA + AMP + diphosphate in the mitochondrion. acetyl-CoA synthetase (EC 6.2.1.1), encoded by ACS1 [YAL054C].
- 2 acetyl-CoA <=> acetoacetyl-CoA + CoA in the mitochondrion. acetyl-CoA C-acetyltransferase (EC 2.3.1.9), encoded by ERG10 [YPL028W].
- acetoacetyl-CoA + acetyl-CoA + H2O => 3-hydroxy-3-methylglutaryl-CoA + CoA + H+ in the mitochondrion. hydroxymethylglutaryl CoA synthase (EC 2.3.3.10), encoded by ERG13 [YML126C].
- acetyl-CoA + H2O + oxaloacetate => citrate + CoA + H+ in the mitochondrion. citrate synthase (EC 2.3.3.1), encoded by CIT1 [YNR001C] or CIT3 [YPR001W].

Subsystem: Biosynthesis of antibiotics